Pathway: Fluorobenzoate degradation - Corynebacterium glutamicum AR1
KEGG pathway cgq00364
Organism: Corynebacterium glutamicum AR1 (Prokaryotes > Bacteria > Actinomycetota > Corynebacterium)
The steps and any description are KEGG's general ones. This genome's genes are matched to them by orthology.
Only part of this genome's gene assignments is listed here.
Class: Metabolism > Xenobiotics biodegradation and metabolism

[Reactions]
- 2-Bromomaleylacetate => 2-Maleylacetate. 2-Bromomaleylacetate + NADH + H+ <=> 2-Maleylacetate + NAD+ + Bromide (R07781, EC 1.3.1.32). Catalysed by maleylacetate reductase: CGLAR1_14660.
- 2-Fluorobenzoate => 2-Fluorocyclohexadiene-cis,cis-1,2-diol-1-carboxylate. 2-Fluorobenzoate + NADH + H+ + Oxygen <=> 2-Fluorocyclohexadiene-cis,cis-1,2-diol-1-carboxylate + NAD+ (R08100, EC 1.14.12.10). Catalysed by benzoate/toluate 1,2-dioxygenase subunit alpha: CGLAR1_11360; benzoate/toluate 1,2-dioxygenase subunit beta: CGLAR1_11365.
- 2-Fluorobenzoate => 6-Fluorocyclohexadiene-cis,cis-1,2-diol-1-carboxylate. 2-Fluorobenzoate + NADH + H+ + Oxygen <=> 6-Fluorocyclohexadiene-cis,cis-1,2-diol-1-carboxylate + NAD+ (R08101, EC 1.14.12.10). Catalysed by benzoate/toluate 1,2-dioxygenase subunit alpha: CGLAR1_11360; benzoate/toluate 1,2-dioxygenase subunit beta: CGLAR1_11365.
- 3-Fluorocatechol => 2-Fluoro-cis,cis-muconate. 3-Fluorocatechol + Oxygen <=> 2-Fluoro-cis,cis-muconate (R08114, EC 1.13.11.1). Catalysed by catechol 1,2-dioxygenase: CGLAR1_11355.
- 4-Fluorocatechol => 3-Fluoro-cis,cis-muconate. 4-Fluorocatechol + Oxygen <=> 3-Fluoro-cis,cis-muconate (R08115, EC 1.13.11.1). Catalysed by catechol 1,2-dioxygenase: CGLAR1_11355.
- 3-Fluoro-cis,cis-muconate <=> 4-Fluoromuconolactone (R08116, EC 5.5.1.1). Catalysed by muconate cycloisomerase: CGLAR1_11350.
- 3-Fluorobenzoate => 3-Fluorocyclohexadiene-cis,cis-1,2-diol-1-carboxylate. 3-Fluorobenzoate + NADH + Oxygen + H+ <=> 3-Fluorocyclohexadiene-cis,cis-1,2-diol-1-carboxylate + NAD+ (R08108, EC 1.14.12.10). Catalysed by benzoate/toluate 1,2-dioxygenase subunit alpha: CGLAR1_11360; benzoate/toluate 1,2-dioxygenase subunit beta: CGLAR1_11365.
- 3-Fluorocyclohexadiene-cis,cis-1,2-diol-1-carboxylate => 3-Fluorocatechol. 3-Fluorocyclohexadiene-cis,cis-1,2-diol-1-carboxylate + NAD+ <=> 3-Fluorocatechol + NADH + CO2 + H+ (R08111, EC 1.3.1.25). Catalysed by dihydroxycyclohexadiene carboxylate dehydrogenase: benD (CGLAR1_11375).
- 3-Fluorobenzoate => 5-Fluorocyclohexadiene-cis,cis-1,2-diol-1-carboxylate. 3-Fluorobenzoate + NADH + H+ + Oxygen <=> 5-Fluorocyclohexadiene-cis,cis-1,2-diol-1-carboxylate + NAD+ (R08109, EC 1.14.12.10). Catalysed by benzoate/toluate 1,2-dioxygenase subunit alpha: CGLAR1_11360; benzoate/toluate 1,2-dioxygenase subunit beta: CGLAR1_11365.
- 5-Fluorocyclohexadiene-cis,cis-1,2-diol-1-carboxylate => 4-Fluorocatechol. 5-Fluorocyclohexadiene-cis,cis-1,2-diol-1-carboxylate + NAD+ <=> 4-Fluorocatechol + NADH + CO2 + H+ (R08112, EC 1.3.1.25). Catalysed by dihydroxycyclohexadiene carboxylate dehydrogenase: benD.
- 4-Fluorobenzoate => 4-Fluorocyclohexadiene-cis,cis-1,2-diol-1-carboxylate. 4-Fluorobenzoate + NADH + H+ + Oxygen <=> 4-Fluorocyclohexadiene-cis,cis-1,2-diol-1-carboxylate + NAD+ (R08110, EC 1.14.12.10). Catalysed by benzoate/toluate 1,2-dioxygenase subunit alpha: CGLAR1_11360; benzoate/toluate 1,2-dioxygenase subunit beta: CGLAR1_11365.
- 4-Fluorocyclohexadiene-cis,cis-1,2-diol-1-carboxylate => 4-Fluorocatechol. 4-Fluorocyclohexadiene-cis,cis-1,2-diol-1-carboxylate + NAD+ <=> 4-Fluorocatechol + NADH + CO2 + H+ (R08113, EC 1.3.1.25). Catalysed by dihydroxycyclohexadiene carboxylate dehydrogenase: benD.
